One subsystem of Phenylobacterium-zucineum (paromita98/RECONSTRUCTION-OF-GENOME-SCALE-METABOLIC-MODEL), a genome-scale metabolic model of Phenylobacterium zucineum: 3 reactions and 1 gene.

reaction | equation | compartment | EC | gene rule | PMID
hydrogen-peroxide:hydrogen-peroxide oxidoreductase | 2 H2O2 -> 2 H2O + O2 | cytosol | 1.11.1.6, 1.11.1.21 | NC_011144_1_3312090_3314231 | -
methanol:hydrogen-peroxide oxidoreductase | H2O2 + Methanol -> 2 H2O + Formaldehyde | cytosol | 1.11.1.6, 1.11.1.21 | NC_011144_1_3312090_3314231 | -
Hydorogen-peroxide:hydrogen-peroxide oxidoreductase | 4 O2 + 2 3-Hydroxyanthranilate -> 2 H+ + 2 H2O2 + 2 O2- + Cinnavalininate | cytosol | 1.11.1.6, 1.11.1.21 | NC_011144_1_3312090_3314231 | -

Subsystem: PWY2